Inositol phosphate metabolism in Staphylococcus arlettae CVD059
Subsystem of AGORA 1.03 Staphylococcus arlettae CVD059, a genome-scale metabolic model of Staphylococcus arlettae CVD059. It holds 3 reactions and 1 gene.

reaction | equation | compartment | EC | gene rule | PMID
MI1PP: Myo-Inositol 1-Phosphatase | H2O + 1D-myo-inositol 1-phosphate(2-) => myo-inositol + phosphate | cytosol | 3.1.3.25 | g.25560.CDS.2027 | -
MI3PP: Myo-Inositol 3-Phosphatase | H2O + 1D-myo-inositol 3-phosphate(2-) => myo-inositol + phosphate | cytosol | 3.1.3.25 | g.25560.CDS.2027 | -
MI4PP: Myo-Inositol 4-Phosphatase | H2O + 1D-myo-inositol 4-phosphate(2-) => myo-inositol + phosphate | cytosol | 3.1.3.25 | g.25560.CDS.2027 | -